One subsystem of Stanieria-Cyanosphaera (paromita98/RECONSTRUCTION-OF-GENOME-SCALE-METABOLIC-MODEL), a genome-scale metabolic model of Stanieria cyanosphaera: 31 reactions.

- CoA + 3-Oxoadipyl-CoA → Acetyl-CoA + Succinyl-CoA in the cytosol. Succinyl-CoA:acetyl-CoA C-acyltransferase (EC 2.3.1.9, 2.3.1.16), no gene assigned. KEGG R00829; MetaNetX MNXR94967.
- Acetyl-CoA + Propionyl-CoA ⇌ CoA + 2-Methylacetoacetyl-CoA in the cytosol. acetyl-CoA:propanoyl-CoA 2-C-acetyltransferase (EC 2.3.1.9, 2.3.1.16), no gene assigned. KEGG R00927; MetaNetX MNXR95195.
- Acetyl-CoA + Butyryl-CoA ⇌ CoA + 3-Oxohexanoyl-CoA in the cytosol. butanoyl-CoA:acetyl-CoA C-butanoyltransferase (EC 2.3.1.9, 2.3.1.16), no gene assigned. KEGG R01177; MetaNetX MNXR95196.
- NAD + (S)-Hydroxyhexanoyl-CoA ⇌ H+ + NADH + 3-Oxohexanoyl-CoA in the cytosol. (S)-Hydroxyhexanoyl-CoA:NAD+ oxidoreductase (EC 1.1.1.35), no gene assigned. KEGG R04748; MetaNetX MNXR100543.
- Acetyl-CoA + Octanoyl-CoA ⇌ CoA + 3-Oxodecanoyl-CoA in the cytosol. Octanoyl-CoA:acetyl-CoA C-acyltransferase (EC 2.3.1.9, 2.3.1.16), no gene assigned. KEGG R03778; MetaNetX MNXR95198.
- NAD + (S)-Hydroxydecanoyl-CoA ⇌ H+ + NADH + 3-Oxodecanoyl-CoA in the cytosol. (S)-Hydroxydecanoyl-CoA:NAD+ oxidoreductase (EC 1.1.1.35), no gene assigned. KEGG R04743; MetaNetX MNXR100545.
- Acetyl-CoA + Myristoyl-CoA ⇌ CoA + 3-Oxopalmitoyl-CoA in the cytosol. myristoyl-CoA:acetylCoA C-myristoyltransferase (EC 2.3.1.9, 2.3.1.16), no gene assigned. KEGG R03991; MetaNetX MNXR95203.
- NAD + (S)-3-Hydroxyhexadecanoyl-CoA ⇌ H+ + NADH + 3-Oxopalmitoyl-CoA in the cytosol. (S)-3-Hydroxyhexadecanoyl-CoA:NAD+ oxidoreductase (EC 1.1.1.35), no gene assigned. KEGG R04737; MetaNetX MNXR100548.
- Acetyl-CoA + Decanoyl-CoA ⇌ CoA + 3-Oxododecanoyl-CoA in the cytosol. Decanoyl-CoA:acetyl-CoA C-acyltransferase (EC 2.3.1.9, 2.3.1.16), no gene assigned. KEGG R04742; MetaNetX MNXR95200.
- NAD + (S)-3-Hydroxydodecanoyl-CoA ⇌ H+ + NADH + 3-Oxododecanoyl-CoA in the cytosol. (S)-3-Hydroxydodecanoyl-CoA:NAD+ oxidoreductase (EC 1.1.1.35), no gene assigned. KEGG R04741; MetaNetX MNXR100546.
- Acetyl-CoA + Hexanoyl-CoA ⇌ CoA + 3-Oxooctanoyl-CoA in the cytosol. Hexanoyl-CoA:acetyl-CoA C-acyltransferase (EC 2.3.1.9, 2.3.1.16), no gene assigned. KEGG R04747; MetaNetX MNXR109092.
- NAD + (S)-Hydroxyoctanoyl-CoA ⇌ H+ + NADH + 3-Oxooctanoyl-CoA in the cytosol. (S)-Hydroxyoctanoyl-CoA:NAD+ oxidoreductase (EC 1.1.1.35), no gene assigned. KEGG R04745; MetaNetX MNXR100544.
- CoA + Benzoyl acetyl-CoA ⇌ H+ + Acetyl-CoA + Benzoyl-CoA in the cytosol. rxn03796 (EC 2.3.1.9, 2.3.1.16), no gene assigned. KEGG R05506; MetaNetX MNXR109642.
- Acetyl-CoA + Acyl-CoA ⇌ CoA + 3-Oxoacyl-CoA in the cytosol. Acyl-CoA:acetyl-CoA C-acyltransferase (EC 2.3.1.9, 2.3.1.16), no gene assigned. KEGG R00391; MetaNetX MNXR100928.
- NAD + (S)-3-Hydroxyacyl-CoA ⇌ H+ + NADH + 3-Oxoacyl-CoA in the cytosol. (3S)-3-Hydroxyacyl-CoA:NAD+ oxidoreductase (EC 1.1.1.35), no gene assigned. KEGG R01778; MetaNetX MNXR100551.
- Acetyl-CoA + Lauroyl-CoA ⇌ CoA + 3-Oxotetradecanoyl-CoA in the cytosol. Lauroyl-CoA:acetyl-CoA C-acyltransferase (EC 2.3.1.9, 2.3.1.16), no gene assigned. KEGG R03858; MetaNetX MNXR95201.
- H+ + NADH + 3-Oxotetradecanoyl-CoA → NAD + (S)-3-Hydroxytetradecanoyl-CoA in the cytosol. (S)-3-Hydroxytetradecanoyl-CoA:NAD+ oxidoreductase (EC 1.1.1.35), no gene assigned. KEGG R04739; MetaNetX MNXR100547.
- Acetyl-CoA + OPC6-CoA ⇌ CoA + 3-Oxo-OPC8-CoA in the cytosol. rxn07681 (EC 2.3.1.9, 2.3.1.16), no gene assigned. KEGG R07891; MetaNetX MNXR111474.
- NAD + 3-Hydroxy-OPC8-CoA ⇌ H+ + NADH + 3-Oxo-OPC8-CoA in the cytosol. rxn07680 (EC 1.1.1.35), no gene assigned. KEGG R07890; MetaNetX MNXR111473.
- Acetyl-CoA + OPC4-CoA ⇌ CoA + 3-Oxo-OPC6-CoA in the cytosol. rxn07685 (EC 2.3.1.9, 2.3.1.16), no gene assigned. KEGG R07895; MetaNetX MNXR111478.
- NAD + 3-Hydroxy-OPC6-CoA ⇌ H+ + NADH + 3-Oxo-OPC6-CoA in the cytosol. rxn07684 (EC 1.1.1.35), no gene assigned. KEGG R07894; MetaNetX MNXR111477.
- Acetyl-CoA + (+)-7-Isojasmonic acid CoA ⇌ CoA + 3-Oxo-OPC4-CoA in the cytosol. rxn07689 (EC 2.3.1.9, 2.3.1.16), no gene assigned. KEGG R07899; MetaNetX MNXR111482.
- NAD + 3-Hydroxy-OPC4-CoA ⇌ H+ + NADH + 3-Oxo-OPC4-CoA in the cytosol. rxn07688 (EC 1.1.1.35), no gene assigned. KEGG R07898; MetaNetX MNXR111481.
- Acetyl-CoA + (4Z,7Z,10Z,13Z,16Z,19Z)-Docosahexaenoyl-CoA ⇌ CoA + (6Z,9Z,12Z,15Z,18Z,21Z)-3-Oxotetracosahexa-6,9,12,15,18,21-enoyl-CoA in the cytosol. rxn07727 (EC 2.3.1.9, 2.3.1.16), no gene assigned. KEGG R07937; MetaNetX MNXR111520.
- Acetyl-CoA + (4Z,7Z,10Z,13Z,16Z)-Docosapentaenoyl-CoA ⇌ CoA + (6Z,9Z,12Z,15Z,18Z)-3-Oxotetracosapenta-6,9,12,15,18-enoyl-CoA in the cytosol. rxn07743 (EC 2.3.1.9, 2.3.1.16), no gene assigned. KEGG R07953; MetaNetX MNXR111536.
- CoA + 7-Methyl-3-oxo-6-octenoyl-CoA ⇌ Acetyl-CoA + 5-Methylhex-4-enoyl-CoA in the cytosol. 7-methyl-3-oxo-6-octenoyl-CoA:acetyl-CoA C-acyltransferase (EC 2.3.1.9, 2.3.1.16), no gene assigned. KEGG R08091; MetaNetX MNXR111670.
- CoA + 5-Methyl-3-oxo-4-hexenoyl-CoA ⇌ H+ + Acetyl-CoA + Dimethylacryloyl-CoA in the cytosol. 3-methylcrotonyl-CoA:acetyl-CoA C-acyltransferase (EC 2.3.1.9, 2.3.1.16), no gene assigned. KEGG R08095; MetaNetX MNXR111674.
- 3-Hydroxypropanoyl-CoA ⇌ H2O + Acrylyl-CoA in the cytosol. 3-Hydroxypropionyl-CoA hydro-lyase (EC 4.2.1.116), no gene assigned. KEGG R03045; MetaNetX MNXR100691.
- H+ + FAD + Hexanoyl-CoA ⇌ FADH2 + (2E)-Hexenoyl-CoA in the cytosol. Hexanoyl-CoA:(acceptor) 2,3-oxidoreductase (EC 1.3.8.1), no gene assigned. KEGG R04751; MetaNetX MNXR109093.
- CoA + 3alpha,7alpha-Dihydroxy-5beta-24-oxocholestanoyl-CoA → Propionyl-CoA + Chenodeoxyglycocholoyl-CoA in the cytosol. acetyl-CoA C-acyltransferase, putative / 3-ketoacyl-CoA thiolase, putative (EC 2.3.1.9, 2.3.1.16), no gene assigned.
- CoA + 3-Oxostearoyl-CoA → H+ + Acetyl-CoA + Palmitoyl-CoA in the cytosol. 3-ketoacyl-CoA thiolase (EC 2.3.1.9, 2.3.1.16), no gene assigned.

Subsystem: (8E,10E)-dodeca-8,10-dienol biosynthesis